Sphingolipid metabolism in Lacticaseibacillus rhamnosus
Subsystem of Lactobacillus rhamnosus strain Lrh11 (Tjmoutinho/Lactobacillus), a genome-scale metabolic model of Lacticaseibacillus rhamnosus. It holds 4 reactions and 4 genes.
The model file names no subsystems; reactions are grouped by the subsystem or pathway that their identifiers have in BiGG, VMH, KEGG or MetaCyc, so a group may be only a fragment of its pathway.

1. beta-D-Galactosyl-1,4-beta-D-glucosylceramide galactohydrolase, EC 3.2.1.23
   H2O + LacCer <=> Galactose + Glucocerebroside  (cytosol)
   Genes: 47715_._148_._peg_._883

2. beta-D-Galactosyl-1,4-beta-D-glucosylceramide galactohydrolase, EC 3.2.1.23
   H2O + LacCer <=> beta D-Galactose + Glucocerebroside  (cytosol)
   Genes: 47715_._148_._peg_._883

3. Sphingomyelin cholinephosphohydrolase, EC 3.1.4.12
   H2O + Sphingomyelin <=> H+ + Ceramide + Phosphocholine  (cytosol)
   Genes: 47715_._148_._peg_._1007

4. Acylneuraminyl hydrolase, EC 3.2.1.18
   Neu5Ac + Cerebroside <=> H2O + GM4  (cytosol)
   Genes: 47715_._148_._peg_._1533 or 47715_._148_._peg_._2264

Genes: 47715_._148_._peg_._883, 47715_._148_._peg_._1007, 47715_._148_._peg_._1533, 47715_._148_._peg_._2264